Biofilm formation - Vibrio cholerae - Vibrio anguillarum M3
KEGG pathway lag05111
Organism: Vibrio anguillarum M3 (Prokaryotes > Bacteria > other Gammaproteobacteria > Vibrio)
The steps and any description are KEGG's general ones. This genome's genes are matched to them by orthology.
Only part of this genome's gene assignments is listed here.
Class: Cellular Processes > Cellular community - prokaryotes

[Interactions and regulation (reference wiring, genes placed by orthology)]
N175_05315 [flrA] induces expression of N175_05320 [flrB], N175_05325 [flrC] and N175_05640 [fliA].
N175_05320 [flrB] activates N175_05325 [flrC] by phosphorylation.
N175_03785 [barA] activates sirA by phosphorylation.
The complex of N175_15330 [luxP] + N175_15325 [luxQ] activates N175_10415 [luxU] by phosphorylation.
N175_18375 [cqsS] activates N175_10415 [luxU] by phosphorylation.
N175_12845 [luxS] is linked to N175_15325 [luxQ] via AI-2.
N175_12715 [hapR] induces expression of N175_16430 [hap].
N175_10770 [crr]/N175_05920 [ptsG] activates cyaA.
cyaA is linked to N175_02925 [crp] via 3',5'-Cyclic AMP.
3',5'-Cyclic diGMP activates N175_13995 [mshE].

[Genes]
N175_02265: serine O-acetyltransferase [K00640; EC 2.3.1.30]
cysE (N175_02750): serine acetyltransferase [K00640; EC 2.3.1.30]
N175_10935: serine O-acetyltransferase [K00640; EC 2.3.1.30]
N175_05640: RNA polymerase sigma 70 [K02405]
wecC (N175_10975): UDP-N-acetyl-D-mannosamine dehydrogenase [K02472; EC 1.1.1.336]
N175_10770: PTS glucose transporter subunit IIA [K02777; EC 2.7.1.-]
N175_05920: PTS glucose transporter subunit IIBC [K02779; EC 2.7.1.199]
N175_03355: RNA polymerase sigma-54 factor [K03092]
N175_12925: carbon storage regulator [K03563]
N175_10885: capsular polysaccharide biosynthesis protein [K03606; EC 2.7.8.31]
cyaA (N175_00720): adenylate cyclase [K05851; EC 4.6.1.1]
N175_12845: S-ribosylhomocysteine lyase [K07173; EC 4.4.1.21]
N175_03785: two-component system, NarL family, sensor histidine kinase BarA [K07678; EC 2.7.13.3]
sirA (N175_06980): response regulator [K07689]
N175_16430: hemagglutinin [K08604; EC 3.4.24.25]
N175_12465: membrane protein [K08720]
N175_15325: two-component system, autoinducer 2 sensor kinase/phosphatase LuxQ [K10909; EC 2.7.13.3, 3.1.3.-]
N175_15330: autoinducer 2-binding periplasmic protein LuxP [K10910]
N175_10415: two-component system, phosphorelay protein LuxU [K10911]
N175_12715: TetR/AcrR family transcriptional regulator, hemagglutinin/protease regulatory protein [K10913]
N175_02925: CRP/FNR family transcriptional regulator, cyclic AMP receptor protein [K10914]
N175_18375: two-component system, CAI-1 autoinducer sensor kinase/phosphatase CqsS [K10916; EC 2.7.13.3, 3.1.3.-]
N175_05315: Fis family transcriptional regulator [K10941]
N175_05320: sensor histidine kinase [K10942; EC 2.7.13.3]
N175_05325: Fis family transcriptional regulator [K10943]
N175_13995: MSHA biogenesis protein MshE [K12276]
N175_10900: chain-length determining protein [K16554; EC 2.7.10.3]
N175_10890: capsular polysaccharide synthesis enzyme CpsB [K20920]
N175_10920: hemolysin [K20952]
N175_06090: diguanylate cyclase [K20957; EC 2.7.7.65]
N175_15575: diguanylate cyclase [K20962; EC 3.1.4.52]
N175_11950: diguanylate phosphodiesterase [K20966; EC 3.1.4.52]
N175_10895: polysaccharide export-like protein [K20988]
